A KEGG organism pathway
Organism: Dietzia sp. oral taxon 368 (Prokaryotes > Bacteria > Actinomycetota > Dietzia)
Derived from the reference map by orthology, which does not show that the pathway is active here.

Reaction sequence 1 (genes listed for only part of it)
(1) Phosphoenolpyruvate + D-Erythrose 4-phosphate => 2-Dehydro-3-deoxy-D-arabino-heptonate 7-phosphate. Phosphoenolpyruvate + D-Erythrose 4-phosphate + H2O <=> 2-Dehydro-3-deoxy-D-arabino-heptonate 7-phosphate + Orthophosphate (R01826, EC 2.5.1.54). Catalysed by 3-deoxy-7-phosphoheptulonate synthase: C3V38_00430, C3V38_12080.
(2) 2-Dehydro-3-deoxy-D-arabino-heptonate 7-phosphate => 3-Dehydroquinate. 2-Dehydro-3-deoxy-D-arabino-heptonate 7-phosphate <=> 3-Dehydroquinate + Orthophosphate (R03083, EC 4.2.3.4). Catalysed by 3-dehydroquinate synthase: C3V38_14260.
(3) 3-Dehydroquinate <=> 3-Dehydroshikimate. 3-Dehydroquinate <=> 3-Dehydroshikimate + H2O (R03084, EC 4.2.1.10). Catalysed by 3-dehydroquinate dehydratase I: aroD (C3V38_04645).
(4) 3-Dehydroshikimate <=> Shikimate. Reaction R02413. No gene is listed for this step.
(5) Shikimate => Shikimate 3-phosphate. ATP + Shikimate <=> ADP + Shikimate 3-phosphate (R02412, EC 2.7.1.71). Catalysed by shikimate kinase: C3V38_14265.
(6) Shikimate 3-phosphate <=> 5-O-(1-Carboxyvinyl)-3-phosphoshikimate. Phosphoenolpyruvate + Shikimate 3-phosphate <=> Orthophosphate + 5-O-(1-Carboxyvinyl)-3-phosphoshikimate (R03460, EC 2.5.1.19). Catalysed by 3-phosphoshikimate 1-carboxyvinyltransferase: aroA (C3V38_10745).
(7) 5-O-(1-Carboxyvinyl)-3-phosphoshikimate => Chorismate. 5-O-(1-Carboxyvinyl)-3-phosphoshikimate <=> Chorismate + Orthophosphate (R01714, EC 4.2.3.5). Catalysed by chorismate synthase: C3V38_14270.

Reaction sequence 2
(1) Chorismate => Anthranilate. Chorismate + Ammonia <=> Anthranilate + Pyruvate + H2O (R00985, EC 4.1.3.27). Catalysed by anthranilate synthase component I: C3V38_12610. Alternatively: Chorismate + L-Glutamine <=> Anthranilate + Pyruvate + L-Glutamate (R00986, EC 4.1.3.27). Catalysed by anthranilate synthase component I: C3V38_12610.
(2) Anthranilate <=> N-(5-Phospho-D-ribosyl)anthranilate. N-(5-Phospho-D-ribosyl)anthranilate + Diphosphate <=> Anthranilate + 5-Phospho-alpha-D-ribose 1-diphosphate (R01073, EC 2.4.2.18). Catalysed by anthranilate phosphoribosyltransferase: trpD (C3V38_12025).
(3) N-(5-Phospho-D-ribosyl)anthranilate <=> 1-(2-Carboxyphenylamino)-1-deoxy-D-ribulose 5-phosphate (R03509, EC 5.3.1.24). Catalysed by phosphoribosyl isomerase A: C3V38_12585.
(4) 1-(2-Carboxyphenylamino)-1-deoxy-D-ribulose 5-phosphate <=> Indoleglycerol phosphate. 1-(2-Carboxyphenylamino)-1-deoxy-D-ribulose 5-phosphate <=> Indoleglycerol phosphate + CO2 + H2O (R03508, EC 4.1.1.48). Catalysed by indole-3-glycerol phosphate synthase: C3V38_12620.
(5) Indoleglycerol phosphate <=> L-Tryptophan. L-Serine + Indoleglycerol phosphate <=> L-Tryptophan + D-Glyceraldehyde 3-phosphate + H2O (R02722, EC 4.2.1.20). Catalysed by tryptophan synthase alpha chain: C3V38_12630; tryptophan synthase beta chain: trpB (C3V38_12625); tryptophan synthase beta chain: C3V38_06570.

Reaction sequence 3
(1) Chorismate <=> Prephenate (R01715, EC 5.4.99.5). Catalysed by chorismate mutase: C3V38_01280.
(2) Prephenate => Phenylpyruvate. Prephenate <=> Phenylpyruvate + H2O + CO2 (R01373, EC 4.2.1.51). Catalysed by prephenate dehydratase: C3V38_07560.
(3) Phenylpyruvate <=> L-Phenylalanine. L-Phenylalanine + 2-Oxoglutarate <=> Phenylpyruvate + L-Glutamate (R00694, EC 2.6.1.9). Catalysed by histidinol-phosphate aminotransferase: C3V38_11805, C3V38_07850, C3V38_12560.

Reaction sequence 4
(1) Chorismate <=> Prephenate. Reaction R01715 (C3V38_01280), as in step 1 of reaction sequence 3.
(2) Prephenate <=> 3-(4-Hydroxyphenyl)pyruvate. Prephenate + NAD+ <=> 3-(4-Hydroxyphenyl)pyruvate + CO2 + NADH + H+ (R01728, EC 1.3.1.12). Catalysed by prephenate dehydrogenase: C3V38_08045.
(3) 3-(4-Hydroxyphenyl)pyruvate <=> L-Tyrosine. L-Tyrosine + 2-Oxoglutarate <=> 3-(4-Hydroxyphenyl)pyruvate + L-Glutamate (R00734, EC 2.6.1.9). Catalysed by histidinol-phosphate aminotransferase: C3V38_11805, C3V38_07850, C3V38_12560.

Further reactions
- L-Arogenate => L-Phenylalanine. L-Arogenate <=> L-Phenylalanine + H2O + CO2 (R00691, EC 4.2.1.51). Catalysed by prephenate dehydratase: C3V38_07560.
- Indoleglycerol phosphate <=> Indole. Indoleglycerol phosphate <=> Indole + D-Glyceraldehyde 3-phosphate (R02340, EC 4.2.1.20). Catalysed by tryptophan synthase alpha chain: C3V38_12630; tryptophan synthase beta chain: trpB; tryptophan synthase beta chain: C3V38_06570.
- Indole => L-Tryptophan. L-Serine + Indole <=> L-Tryptophan + H2O (R00674, EC 4.2.1.20). Catalysed by tryptophan synthase alpha chain: C3V38_12630; tryptophan synthase beta chain: trpB; tryptophan synthase beta chain: C3V38_06570.

This pathway is Phenylalanine, tyrosine and tryptophan biosynthesis - Dietzia sp. oral taxon 368.
KEGG pathway dit00400
Class: Metabolism > Amino acid metabolism
